SRR9275225.asm1 (Gibbons-Lab/2021_microbiome_course_data): Aromatic Compound degradation
Organism: an organism or community that the file does not name
5 reactions and 2 genes.
The model file names no subsystems; reactions are grouped by the subsystem or pathway that their identifiers have in BiGG, VMH, KEGG or MetaCyc, so a group may be only a fragment of its pathway.

1. Benzyl alcohol dehydrogenase (BZALDH), EC 1.1.1.1, 1.1.1.21, 1.1.1.90
   Benzyl alcohol + Nicotinamide adenine dinucleotide ⇌ Benzaldehyde + H+ + Nicotinamide adenine dinucleotide - reduced  (cytosol)
   Genes: k141_24_158

2. Benzaldehyde dehydrogenase (BZDH), EC 1.2.1.28, 1.2.1.29
   Benzaldehyde + H2O + Nicotinamide adenine dinucleotide ⇌ Benzoate + 2 H+ + Nicotinamide adenine dinucleotide - reduced  (cytosol)

3. Succinyl:benzoate CoA transferase (SUCBZT1)
   Benzoate + 4 H+ + Succinyl-CoA ⇌ Benzoyl-CoA + Succinate  (cytosol)

4. Benzoylsuccinyl-CoA thiolase (BSCT)
   Coenzyme A + 4 H+ + O-Succinylbenzoyl-CoA ⇌ Benzoyl-CoA + Succinyl-CoA  (cytosol)

5. 2-[hydroxy(phenyl)methyl]-succinyl-CoA dehydrogenase (HMPSCD)
   (Hydroxymethylphenyl)succinyl-CoA + Nicotinamide adenine dinucleotide ⇌ H+ + Nicotinamide adenine dinucleotide - reduced + O-Succinylbenzoyl-CoA  (cytosol)
   Genes: k141_63_41

Genes: k141_24_158, k141_63_41